A KEGG organism pathway
Organism: Candidate division Kazan bacterium GW2011_GWA1_50_15 (Prokaryotes > Bacteria > Bacteria incertae sedis > Bacteria candidate phyla)
The steps and any description are KEGG's general ones. This genome's genes are matched to them by orthology.

Reactions
* alpha-D-Glucose 6-phosphate <=> D-Fructose 6-phosphate (R13199, EC 5.3.1.9). Catalysed by glucose/mannose-6-phosphate isomerase: VE98_C0001G0249.
* alpha-D-Glucose 6-phosphate <=> beta-D-Glucose 6-phosphate (R02739, EC 5.3.1.9). Catalysed by glucose/mannose-6-phosphate isomerase: VE98_C0001G0249.
* alpha-D-Glucose 6-phosphate <=> beta-D-Fructose 6-phosphate (R02740, EC 5.3.1.9). Catalysed by glucose/mannose-6-phosphate isomerase: VE98_C0001G0249.

The pathway described above: Glycolysis / Gluconeogenesis - Candidate division Kazan bacterium GW2011_GWA1_50_15
KEGG pathway bgw00010
Class: Metabolism > Carbohydrate metabolism
